Squalene and cholesterol synthesis in Streptococcus pneumoniae 2080076
Subsystem of AGORA2 Streptococcus pneumoniae 2080076, a genome-scale metabolic model of Streptococcus pneumoniae 2080076, version 2.01. It holds 5 reactions and 5 genes.

- CoA + H+ + Hydroxymethylglutaryl-CoA <-> Acetoacetyl-CoA + Acetyl-CoA + H2O in the cytosol. Hydroxymethylglutaryl CoA synthase (EC 2.3.3.10), encoded by AMCSP16_RS10840. MetaNetX MNXR100660.
- ATP + (R)-mevalonate -> (R)-5-phosphonatomevalonate(3-) + ADP + H+ in the cytosol. Mevalonate Kinase (ATP) Cytosol, encoded by AMCSP16_RS04930. MetaNetX MNXR3507.
- (R)-5-phosphonatomevalonate(3-) + ATP -> (R)-5-Diphosphomevalonate + ADP in the cytosol. Phosphomevalonate Kinase, Cytosol, encoded by AMCSP16_RS04940. MetaNetX MNXR69766.
- (R)-5-Diphosphomevalonate + ATP -> ADP + CO2 + Isopentenyl diphosphate + phosphate in the cytosol. Diphosphomevalonate Decarboxylase, Cytosol, encoded by AMCSP16_RS04935. MetaNetX MNXR68753.
- Isopentenyl diphosphate <-> Dimethylallyl diphosphate in the cytosol. Isopentenyl-Diphosphate D-Isomerase (EC 5.3.3.2), encoded by AMCSP16_RS04945. Rhea 23287; KEGG R01123; MetaNetX MNXR100796.